Biosynthesis of amino acids - Drosophila arizonae
KEGG pathway daz01230
Organism: Drosophila arizonae (Eukaryotes > Animals > Insects > Diptera)
Genes are placed on KEGG's reference pathway by orthology. The organism may not use every step.
Class: Pathway map

This map presents a modular architecture of the biosynthesis pathways of twenty amino acids, which may be viewed as consisting of the core part and its extensions. The core part is the KEGG module for conversion of three-carbon compounds from glyceraldehyde-3P to pyruvate, together with the pathways around serine and glycine. This KEGG module is the most conserved one in the KEGG MODULE database and is found in almost all the completely sequenced genomes. The extensions are the pathways containing the reaction modules RM001, RM033, RM032, and RM002 for biosynthesis of branched-chain amino acids (left) and basic amino acids (bottom), and the pathways for biosynthesis of histidine and aromatic amino acids (top right). It is interesting to note that the so-called essential amino acids that cannot be synthesized in human and other organisms generally appear in these extensions. Furthermore, the bottom extension of basic amino acids appears to be most divergent containing multiple pathways for lysine biosynthesis and multiple gene sets for arginine biosynthesis.

[Glycolysis, core module involving three-carbon compounds (module M00002, complete in this genome)]
Step 1: Glycerone phosphate <=> D-Glyceraldehyde 3-phosphate. D-Glyceraldehyde 3-phosphate <=> Glycerone phosphate (R01015, EC 5.3.1.1). Catalysed by triosephosphate isomerase (TIM): Tpi (108619535).
Step 2: D-Glyceraldehyde 3-phosphate <=> 3-Phospho-D-glyceroyl phosphate. D-Glyceraldehyde 3-phosphate + Orthophosphate + NAD+ <=> 3-Phospho-D-glyceroyl phosphate + NADH + H+ (R01061, EC 1.2.1.12). Catalysed by glyceraldehyde 3-phosphate dehydrogenase (phosphorylating): 108616620, 108617512.
Step 3: 3-Phospho-D-glyceroyl phosphate <=> 3-Phospho-D-glycerate. ATP + 3-Phospho-D-glycerate <=> ADP + 3-Phospho-D-glyceroyl phosphate (R01512, EC 2.7.2.3). Catalysed by phosphoglycerate kinase: 108610606, Pgk (108610609).
Step 4: 3-Phospho-D-glycerate <=> 2-Phospho-D-glycerate. 2-Phospho-D-glycerate <=> 3-Phospho-D-glycerate (R01518, EC 5.4.2.11). Catalysed by 2,3-bisphosphoglycerate-dependent phosphoglycerate mutase: Pglym87 (108608623), Pglym78 (108608809), 108613152.
Step 5: 2-Phospho-D-glycerate <=> Phosphoenolpyruvate. 2-Phospho-D-glycerate <=> Phosphoenolpyruvate + H2O (R00658, EC 4.2.1.11). Catalysed by enolase 1/2/3: Eno (108610245).
Step 6: Phosphoenolpyruvate => Pyruvate. ATP + Pyruvate <=> ADP + Phosphoenolpyruvate (R00200, EC 2.7.1.40). Catalysed by pyruvate kinase: 108613078, 108613084, 108613862, 108614013, 108620419.

[Pentose phosphate pathway, non-oxidative phase, fructose-6P => ribose-5P (module M00007, complete in this genome)]
Step 1: D-Fructose 6-phosphate + D-Glyceraldehyde 3-phosphate <=> D-Erythrose 4-phosphate + D-Xylulose 5-phosphate (R01067, EC 2.2.1.1). Catalysed by transketolase: 108621688.
Step 2: D-Erythrose 4-phosphate + D-Fructose 6-phosphate <=> Sedoheptulose 7-phosphate + D-Glyceraldehyde 3-phosphate. Sedoheptulose 7-phosphate + D-Glyceraldehyde 3-phosphate <=> D-Erythrose 4-phosphate + D-Fructose 6-phosphate (R08575, EC 2.2.1.2). Catalysed by transaldolase: Taldo (108617511), 108621078.
Step 3: Sedoheptulose 7-phosphate + D-Glyceraldehyde 3-phosphate <=> D-Ribose 5-phosphate + D-Xylulose 5-phosphate (R01641, EC 2.2.1.1). Catalysed by transketolase: 108621688.
Step 4: D-Xylulose 5-phosphate <=> D-Ribulose 5-phosphate. D-Ribulose 5-phosphate <=> D-Xylulose 5-phosphate (R01529, EC 5.1.3.1). Catalysed by ribulose-phosphate 3-epimerase: Rpe (108615963).
Step 5: D-Ribulose 5-phosphate <=> D-Ribose 5-phosphate. D-Ribose 5-phosphate <=> D-Ribulose 5-phosphate (R01056, EC 5.3.1.6). Catalysed by ribose 5-phosphate isomerase A: Rpi (108616468).

[Citrate cycle, first carbon oxidation, oxaloacetate => 2-oxoglutarate (module M00010, complete in this genome)]
Step 1: Oxaloacetate + Acetyl-CoA => Citrate. Citrate + CoA <=> Acetyl-CoA + H2O + Oxaloacetate (R00351, EC 2.3.3.1). Catalysed by citrate synthase: kdn (108619500).
Step 2: Citrate => Isocitrate. Citrate <=> cis-Aconitate + H2O (R01325, EC 4.2.1.3). Catalysed by aconitate hydratase: mAcon1 (108610717), Irp-1B (108621122), mAcon2 (108621832). Then: Isocitrate <=> cis-Aconitate + H2O (R01900, EC 4.2.1.3). Catalysed by aconitate hydratase: mAcon1, Irp-1B, mAcon2. Alternatively: Citrate <=> Isocitrate (R01324, EC 4.2.1.3). Catalysed by aconitate hydratase: mAcon1, Irp-1B, mAcon2.
Step 3: Isocitrate => 2-Oxoglutarate. Isocitrate + NADP+ <=> Oxalosuccinate + NADPH + H+ (R01899, EC 1.1.1.42). Catalysed by isocitrate dehydrogenase: Idh (108613910). Then: Oxalosuccinate <=> 2-Oxoglutarate + CO2 (R00268, EC 1.1.1.42). Catalysed by isocitrate dehydrogenase: Idh. Alternatively: Isocitrate + NADP+ <=> 2-Oxoglutarate + CO2 + NADPH + H+ (R00267, EC 1.1.1.42). Catalysed by isocitrate dehydrogenase: Idh. Alternatively: Isocitrate + NAD+ <=> 2-Oxoglutarate + CO2 + NADH + H+ (R00709, EC 1.1.1.41). Catalysed by isocitrate dehydrogenase (NAD+): Idh3g (108608763), 108613269, 108614019, 108615070, 108616768, Idh3a (108619011), Idh3b (108620229).

[Serine biosynthesis, glycerate-3P => serine (module M00020, complete in this genome)]
Step 1: 3-Phospho-D-glycerate <=> 3-Phosphonooxypyruvate. 3-Phospho-D-glycerate + NAD+ <=> 3-Phosphonooxypyruvate + NADH + H+ (R01513, EC 1.1.1.95). Catalysed by D-3-phosphoglycerate dehydrogenase / 2-oxoglutarate reductase: 108611657.
Step 2: 3-Phosphonooxypyruvate <=> O-Phospho-L-serine. O-Phospho-L-serine + 2-Oxoglutarate <=> 3-Phosphonooxypyruvate + L-Glutamate (R04173, EC 2.6.1.52). Catalysed by phosphoserine aminotransferase: 108616062.
Step 3: O-Phospho-L-serine => L-Serine. O-Phospho-L-serine + H2O <=> L-Serine + Orthophosphate (R00582, EC 3.1.3.3). Catalysed by phosphoserine phosphatase: aay (108613157).

[Proline biosynthesis, glutamate => proline (module M00015, complete in this genome)]
Step 1: L-Glutamate => L-Glutamyl 5-phosphate. ATP + L-Glutamate <=> ADP + L-Glutamyl 5-phosphate (R00239, EC 2.7.2.11). Catalysed by delta-1-pyrroline-5-carboxylate synthetase: P5CS (108614116).
Step 2: L-Glutamyl 5-phosphate => L-Glutamate 5-semialdehyde. L-Glutamate 5-semialdehyde + Orthophosphate + NADP+ <=> L-Glutamyl 5-phosphate + NADPH + H+ (R03313, EC 1.2.1.41). Catalysed by delta-1-pyrroline-5-carboxylate synthetase: P5CS.
Step 3: L-Glutamate 5-semialdehyde => (S)-1-Pyrroline-5-carboxylate. L-Glutamate 5-semialdehyde <=> (S)-1-Pyrroline-5-carboxylate + H2O (R03314). Non-enzymatic.
Step 4: (S)-1-Pyrroline-5-carboxylate => L-Proline. L-Proline + NADP+ <=> (S)-1-Pyrroline-5-carboxylate + NADPH + H+ (R01251, EC 1.5.1.2). Catalysed by pyrroline-5-carboxylate reductase: P5cr (108612422), P5cr-2 (108620804).

[Cysteine biosynthesis, homocysteine + serine => cysteine (module M00338, complete in this genome)]
Step 1: L-Serine + L-Homocysteine => L-Cystathionine. L-Serine + L-Homocysteine <=> L-Cystathionine + H2O (R01290, EC 4.2.1.22). Catalysed by cystathionine beta-synthase: Cbs (108619926).
Step 2: L-Cystathionine => L-Cysteine. L-Cystathionine + H2O <=> L-Cysteine + Ammonia + 2-Oxobutanoate (R01001, EC 4.4.1.1). Catalysed by cystathionine gamma-lyase: Cth (108620530).

[Urea cycle (module M00029, partly present)]
Step 1: Ammonia => Carbamoyl phosphate. Reaction R00149. No gene is listed for this step.
Step 2: Carbamoyl phosphate + L-Ornithine => L-Citrulline. Reaction R01398. No gene is listed for this step.
Step 3: L-Citrulline + L-Aspartate => N-(L-Arginino)succinate. ATP + L-Citrulline + L-Aspartate <=> AMP + Diphosphate + N-(L-Arginino)succinate (R01954, EC 6.3.4.5). Catalysed by argininosuccinate synthase: Ass (108609074).
Step 4: N-(L-Arginino)succinate => L-Arginine + Fumarate. N-(L-Arginino)succinate <=> Fumarate + L-Arginine (R01086, EC 4.3.2.1). Catalysed by argininosuccinate lyase: Argl (108611107).
Step 5: L-Arginine => L-Ornithine + Urea. L-Arginine + H2O <=> L-Ornithine + Urea (R00551, EC 3.5.3.1). Catalysed by arginase: arg (108618290).

[Further reactions]
- L-Threonine => 2-Oxobutanoate. L-Threonine <=> 2-Oxobutanoate + Ammonia (R00996, EC 4.3.1.19). Catalysed by threonine dehydratase: Srr (108609079).
- L-Methionine => S-Adenosyl-L-methionine. Orthophosphate + Diphosphate + S-Adenosyl-L-methionine <=> ATP + L-Methionine + H2O (R00177, EC 2.5.1.6). Catalysed by S-adenosylmethionine synthetase: Sam-S (108610550).
- N-Acetylornithine => L-Ornithine. N-Acetylornithine + H2O <=> Acetate + L-Ornithine (R00669, EC 3.5.1.14). Catalysed by aminoacylase: 108611518, 108621151, 108621152, 108621153.
- D-Fructose 6-phosphate <=> D-Fructose 1,6-bisphosphate. ATP + D-Fructose 6-phosphate <=> ADP + D-Fructose 1,6-bisphosphate (R00756, EC 2.7.1.11). Catalysed by 6-phosphofructokinase 1: Pfk (108615857).
- D-Fructose 1,6-bisphosphate <=> D-Glyceraldehyde 3-phosphate. D-Fructose 1,6-bisphosphate <=> Glycerone phosphate + D-Glyceraldehyde 3-phosphate (R01068, EC 4.1.2.13). Catalysed by fructose-bisphosphate aldolase, class I: Ald2 (108608963).
- Phenylpyruvate => L-Phenylalanine. L-Phenylalanine + 2-Oxoglutarate <=> Phenylpyruvate + L-Glutamate (R00694, EC 2.6.1.1). Catalysed by aspartate aminotransferase, cytoplasmic: 108614748, Got1 (108615189); aspartate aminotransferase, mitochondrial: Got2 (108610561).
- 3-(4-Hydroxyphenyl)pyruvate => L-Tyrosine. L-Tyrosine + 2-Oxoglutarate <=> 3-(4-Hydroxyphenyl)pyruvate + L-Glutamate (R00734, EC 2.6.1.1). Catalysed by aspartate aminotransferase, cytoplasmic: 108614748, Got1; aspartate aminotransferase, mitochondrial: Got2.
- D-Ribose 5-phosphate => 5-Phospho-alpha-D-ribose 1-diphosphate. ATP + D-Ribose 5-phosphate <=> AMP + 5-Phospho-alpha-D-ribose 1-diphosphate (R01049, EC 2.7.6.1). Catalysed by ribose-phosphate pyrophosphokinase: Prps (108613151).
- Pyruvate => Oxaloacetate. ATP + Pyruvate + HCO3- <=> ADP + Orthophosphate + Oxaloacetate (R00344, EC 6.4.1.1). Catalysed by pyruvate carboxylase: 108615175, 108615176.
- L-Aspartate <=> Oxaloacetate. L-Aspartate + 2-Oxoglutarate <=> Oxaloacetate + L-Glutamate (R00355, EC 2.6.1.1). Catalysed by aspartate aminotransferase, cytoplasmic: 108614748, Got1; aspartate aminotransferase, mitochondrial: Got2.
- L-Aspartate => L-Asparagine. ATP + L-Aspartate + L-Glutamine + H2O <=> AMP + Diphosphate + L-Asparagine + L-Glutamate (R00578, EC 6.3.5.4). Catalysed by asparagine synthase (glutamine-hydrolysing): 108613940.
- L-Glutamate => L-Glutamine. ATP + L-Glutamate + Ammonia <=> ADP + Orthophosphate + L-Glutamine (R00253, EC 6.3.1.2). Catalysed by glutamine synthetase: Gs1 (108611088), Gs2 (108619531).
- L-Threonine <=> Glycine. L-Threonine <=> Glycine + Acetaldehyde (R00751, EC 4.1.2.48). Catalysed by threonine aldolase: 108621099.
- Glycine <=> L-Serine. 5,10-Methylenetetrahydrofolate + Glycine + H2O <=> Tetrahydrofolate + L-Serine (R00945, EC 2.1.2.1). Catalysed by glycine hydroxymethyltransferase: Shmt (108619692).
- L-Serine => Pyruvate. L-Serine <=> Pyruvate + Ammonia (R00220, EC 4.3.1.19). Catalysed by threonine dehydratase: Srr.
- 2-Oxoglutarate <=> L-Glutamate. L-Alanine + 2-Oxoglutarate <=> Pyruvate + L-Glutamate (R00258, EC 2.6.1.2). Catalysed by alanine transaminase: 108618211.
- (S)-1-Pyrroline-5-carboxylate => L-Proline. L-Proline + NAD+ <=> (S)-1-Pyrroline-5-carboxylate + NADH + H+ (R01248, EC 1.5.1.2). Catalysed by pyrroline-5-carboxylate reductase: P5cr, P5cr-2.
- L-Phenylalanine => L-Tyrosine. Tetrahydrobiopterin + L-Phenylalanine + Oxygen <=> Dihydrobiopterin + L-Tyrosine + H2O (R01795, EC 1.14.16.1). Catalysed by phenylalanine-4-hydroxylase: Hn (108613106).

[Other genes on the map]
- 108613420: glutamate synthase [NADH], amyloplastic isoform X1 [K00264; EC 1.4.1.14]

[Modules complete in this genome]
- Serine biosynthesis, glycerate-3P => serine (M00020)
- Cysteine biosynthesis, homocysteine + serine => cysteine (M00338)
- Citrate cycle, first carbon oxidation, oxaloacetate => 2-oxoglutarate (M00010)
- Glycolysis, core module involving three-carbon compounds (M00002)
- PRPP biosynthesis, ribose-5P => PRPP (M00005)
- Pentose phosphate pathway, non-oxidative phase, fructose-6P => ribose-5P (M00007)
- Proline biosynthesis, glutamate => proline (M00015)
